Central Metabolism in an organism or community that the file does not name
Subsystem of SRR9206286.asm1 (Gibbons-Lab/2021_microbiome_course_data), a genome-scale metabolic model of an organism or community that the file does not name. It holds 7 reactions and 8 genes.
The model file names no subsystems; reactions are grouped by the subsystem or pathway that their identifiers have in BiGG, VMH, KEGG or MetaCyc, so a group may be only a fragment of its pathway.

- 3-Hydroxypropanal + H+ + NADH ⇌ 1,3-Propanediol + NAD+ in the cytosol. 1,3-propanediol dehydrogenase (EC 1.1.1.202), encoded by k141_30_22.
- Butanoyl-CoA ⇌ Isobutyryl-CoA in the cytosol. Isobutyryl-CoA mutase (EC 5.4.99.13), encoded by k141_243_61.
- Myo-Inositol + NAD+ → 2-Inosose + H+ + NADH in the cytosol. Inositol 2-dehydrogenase (EC 1.1.1.18), encoded by k141_216_138.
- Acetoacetate + Succinyl-CoA ⇌ Acetoacetyl-CoA + Succinate in the cytosol. 3-oxoacid CoA-transferase (Succinyl-CoA: acetoacetate) (EC 2.8.3.5), encoded by k141_227_27.
- 2 H+ [periplasm] + Menaquinone 8 [cytosol] + Succinate [cytosol] → Fumarate [cytosol] + 2 H+ [cytosol] + Menaquinol 8 [cytosol]. Fumarate reductase / succinate dehydrogenase (irreversible) (periplasmic, membrane potential dissipating), encoded by k141_55_92 and k141_55_93 and k141_55_94.
- ATP + Phosphate + Pyruvate → AMP + H+ + Phosphoenolpyruvate + Diphosphate in the cytosol. Pyruvate,phosphate dikinase. (EC 2.7.9.1), encoded by k141_230_42.
- Vinylacetyl-CoA ⇌ Crotonoyl-CoA in the cytosol. Vinylacetyl-CoA Delta-isomerase (EC 5.3.3.3), no gene assigned.